One subsystem of AGORA2 Helicobacter pylori Hp M9, a genome-scale metabolic model of Helicobacter pylori Hp M9, version 2.01: 8 reactions and 11 genes.
Reactions are grouped by the subsystem they have in other AGORA2 strains.

1. Phosphoacetylglucosamine Mutase, EC 5.4.2.3
   N-acetyl-D-glucosamine 6-phosphate(2-) <-> N-Acetyl-D-glucosamine 1-phosphate  (cytoplasm)
   Genes: AYS56_RS05885 or WP_001172174.1
   MetaNetX MNXR95250

2. UDP-N-Acetylglucosamine Diphosphorylase, EC 2.7.7.23
   N-Acetyl-D-glucosamine 1-phosphate + H+ + UTP -> Diphosphate + UDP-N-acetyl-alpha-D-glucosamine(2-)  (cytoplasm)
   Genes: 992125.3.795_5_4.peg
   MetaNetX MNXR105033

3. UDP-N-Acetylglucosamine 4-Epimerase, EC 5.1.3.7
   UDP-N-acetyl-alpha-D-glucosamine(2-) <-> UDP-N-acetyl-D-galactosamine(2-)  (cytoplasm)
   Genes: WP_001196161.1 or AYS56_RS01345
   MetaNetX MNXR55978

4. UDP-N-acetylglucosamine acyltransferase, EC 2.3.1.129
   (R)-3-Hydroxytetradecanoyl-[acyl-carrier protein] + UDP-N-acetyl-alpha-D-glucosamine(2-) <-> acyl carrier protein + UDP-3-O-(3-hydroxytetradecanoyl)-N-acetylglucosamine  (cytoplasm)
   Genes: WP_000034111.1 or AYS56_RS06980
   MetaNetX MNXR38095

5. UDP-N-acetylglucosamine 1-carboxyvinyltransferase (EC 2.5.1.7)
   Phosphoenolpyruvate + UDP-N-acetyl-alpha-D-glucosamine(2-) <-> phosphate + UDP-N-acetyl-3-O-(1-carboxyvinyl)-D-glucosamine  (cytoplasm)
   Genes: WP_000346452.1 or AYS56_RS03700
   MetaNetX MNXR55980

6. CMP Sialic Acid Synthase, EC 2.7.7.43
   N-acetylneuraminate + CTP -> CMP-N-acetyl-beta-neuraminate(2-) + Diphosphate  (cytoplasm)
   Genes: AYS56_RS02205
   MetaNetX MNXR68555

7. UDPglucosamine 4-epimerase
   UDP-glucosamine <-> UDP-galactosamine  (cytoplasm)
   Genes: AYS56_RS01345 or WP_001196161.1

8. Glutamine-Fructose-6-Phosphate Transaminase, EC 2.6.1.16
   D-Fructose 6-phosphate + L-glutamine -> D-Glucosamine 6-phosphate + L-glutamate  (cytoplasm)
   Genes: 992125.3.1565.peg
   MetaNetX MNXR100107

Subsystem: Aminosugar metabolism